One subsystem of iJL208 with inactive CHTNDAe (jclachance/iJL208), a genome-scale metabolic model of an organism or community that the file does not name: 62 reactions and 31 genes.

reaction | equation | compartment | EC | gene rule | PMID
Adenosine deaminase | Adenosine + H2O + H+ <=> Inosine + Ammonium | cytosol | 3.5.4.4 | Mfl215 | -
purine-nucleoside phosphorylase (Inosine) | Inosine + Phosphate <=> Hypoxanthine + alpha-D-Ribose 1-phosphate | cytosol | 2.4.2.1, 2.4.2.15 | deoD | -
hypoxanthine phosphoribosyltransferase (Hypoxanthine) | Hypoxanthine + 5-Phospho-alpha-D-ribose 1-diphosphate => IMP + Diphosphate | cytosol | 2.4.2.8 | hpt | -
adenylosuccinate synthase | L-Aspartate + GTP + IMP => N6-(1,2-Dicarboxyethyl)-AMP + GDP + 2 H+ + Phosphate | cytosol | 6.3.4.4 | Mfl074 | -
Adenylsuccinate lyase | N6-(1,2-Dicarboxyethyl)-AMP <=> AMP + Fumarate | cytosol | 4.3.2.2 | Mfl075 | -
IMP dehydrogenase | H2O + IMP + Nicotinamide adenine dinucleotide => H+ + Nicotinamide adenine dinucleotide - reduced + Xanthosine 5'-phosphate | cytosol | 1.1.1.205 | Mfl343 | -
GMP synthase | ATP + L-Glutamine + H2O + Xanthosine 5'-phosphate => AMP + L-Glutamate + GMP + 2 H+ + Diphosphate | cytosol | 6.3.5.2 | Mfl342 | -
guanylate kinase (GMP:ATP) | ATP + GMP <=> ADP + GDP | cytosol | 2.7.4.8 | gmk | -
guanylate kinase (GMP:dATP) | dATP + GMP <=> dADP + GDP | cytosol | 2.7.4.8 | gmk | -
deoxyadenylate kinase | ATP + dAMP <=> ADP + dADP | cytosol | 2.7.4.11, 2.7.4.13, 2.7.4.3 | adk | -
Pyruvate kinase(6) (dADP:dATP) | dADP + H+ + Phosphoenolpyruvate => dATP + Pyruvate | cytosol | - | Mfl175 | -
purine-nucleoside phosphorylase (Adenosine) | Adenosine + Phosphate <=> Adenine + alpha-D-Ribose 1-phosphate | cytosol | 2.4.2.1 | deoD | -
adenine phosphoribosyltransferase | Adenine + 5-Phospho-alpha-D-ribose 1-diphosphate => AMP + Diphosphate | cytosol | 2.4.2.7, 2.4.2.8 | apt | -
purine-nucleoside phosphorylase (Deoxyadenosine) | Deoxyadenosine + Phosphate <=> 2-Deoxy-D-ribose 1-phosphate + Adenine | cytosol | 2.4.2.1 | deoD | -
purine-nucleoside phosphorylase (Deoxyguanosine) | Deoxyguanosine + Phosphate <=> 2-Deoxy-D-ribose 1-phosphate + Guanine | cytosol | 2.4.2.1, 2.4.2.4 | deoD | -
guanine deaminase | Guanine + H2O + H+ => Ammonium + Xanthine | cytosol | 3.5.4.3 | Mfl215 | -
Guanine phosphoribosyltransferase | Guanine + 5-Phospho-alpha-D-ribose 1-diphosphate => GMP + Diphosphate | cytosol | 2.4.2.22, 2.4.2.7, 2.4.2.8 | hpt | -
purine-nucleoside phosphorylase (Guanosine) | Guanosine + Phosphate <=> Guanine + alpha-D-Ribose 1-phosphate | cytosol | 2.4.2.1, 2.4.2.15 | deoD | -
pyrimidine-nucleoside phosphorylase (uracil) | Phosphate + Uridine <=> alpha-D-Ribose 1-phosphate + Uracil | cytosol | 2.4.2.2, 2.4.2.3 | deoA | -
uracil phosphoribosyltransferase | 5-Phospho-alpha-D-ribose 1-diphosphate + Uracil => Diphosphate + UMP | cytosol | 2.4.2.9 | upp | -
UMP kinase | ATP + UMP <=> ADP + UDP | cytosol | 2.7.4.14, 2.7.4.22, 2.7.4.4 | adk or pyrH or gmk | -
adenylate kinase | AMP + ATP <=> 2 ADP | cytosol | 2.7.4.3 | adk | -
Ap4A hydrolase, asymmetrically | P1,P4-Bis(5'-adenosyl) tetraphosphate + H2O => AMP + ATP + 2 H+ | cytosol | 3.6.1.17, 3.6.1.61 | Mfl278 | - Closed in the default model.
3',5'-bisphosphate nucleotidase | H2O + Adenosine 3',5'-bisphosphate => AMP + Phosphate | cytosol | 3.1.3.7, 3.1.3.97 | Mfl278 | -
cytidine deaminase | Cytidine + H2O + H+ <=> Ammonium + Uridine | cytosol | 3.5.4.5 | cdd and Mfl466 and folA | -
uridine kinase (ATP:Uridine) | ATP + Uridine => ADP + H+ + UMP | cytosol | 2.7.1.213, 2.7.1.48 | udk | -
uridine kinase (GTP:Uridine) | GTP + Uridine => GDP + H+ + UMP | cytosol | 2.7.1.48 | udk | -
uridine kinase (ITP:Uridine) | ITP + Uridine => H+ + IDP + UMP | cytosol | 2.7.1.48 | udk | -
Pyruvate kinase(5) (IDP:ITP) | H+ + IDP + Phosphoenolpyruvate => ITP + Pyruvate | cytosol | 2.7.1.40 | Mfl175 | -
Nucleoside triphosphate pyrophosphorylase (itp) | H2O + ITP => H+ + IMP + Diphosphate | cytosol | 3.6.1.-, 3.6.1.8, 3.6.1.9 | Mfl375 | -
cytidine kinase (ATP) | ATP + Cytidine => ADP + CMP + H+ | cytosol | 2.7.1.213, 2.7.1.48 | udk | -
cytidine kinase (GTP) | Cytidine + GTP => CMP + GDP + H+ | cytosol | 2.7.1.213, 2.7.1.48 | udk | -
cytidylate kinase (CMP) | ATP + CMP <=> ADP + CDP | cytosol | 2.7.4.14, 2.7.4.25 | cmk | -
Pyruvate kinase(4) (CDP:CTP) | CDP + H+ + Phosphoenolpyruvate => CTP + Pyruvate | cytosol | 2.7.1.40 | Mfl175 | -
ribonucleoside-diphosphate reductase (CDP) | CDP + Reduced thioredoxin => dCDP + H2O + Oxidized thioredoxin | cytosol | 1.17.4.1 | Mfl528 and nrdI and nrdF | -
Pyruvate kinase(8) (dCDP:dCTP) | dCDP + H+ + Phosphoenolpyruvate => dCTP + Pyruvate | cytosol | - | Mfl175 | -
cytidylate kinase (dCMP) | ATP + dCMP => ADP + dCDP | cytosol | 2.7.4.13, 2.7.4.14, 2.7.4.25 | cmk | - Closed in the default model.
deoxyadenosine kinase | ATP + Deoxyadenosine => ADP + dAMP + H+ | cytosol | 2.7.1.145, 2.7.1.74, 2.7.1.76 | Mfl547 | -
deoxycytidine deaminase | Deoxycytidine + H2O + H+ => Deoxyuridine + Ammonium | cytosol | 3.5.4.5 | (cdd and Mfl466 and folA) or (cdd and Mfl466 and folA) | - Closed in the default model.
deoxyuridine kinase (ATP:Deoxyuridine) | ATP + Deoxyuridine => ADP + dUMP + H+ | cytosol | 2.7.1.145, 2.7.1.21 | tdk | -
thymidylate synthase | dUMP + 5,10-Methylenetetrahydrofolate => 7,8-Dihydrofolate + dTMP | cytosol | 2.1.1.45 | thyA | -
dTMP kinase | ATP + dTMP <=> ADP + dTDP | cytosol | 2.7.4.12, 2.7.4.13, 2.7.4.9 | tmk | -
Pyruvate kinase(7) (dTDP:dTTP) | dTDP + H+ + Phosphoenolpyruvate => dTTP + Pyruvate | cytosol | - | Mfl175 | -
uridylate kinase (dUMP) | ATP + dUMP <=> ADP + dUDP | cytosol | 2.7.4.13, 2.7.4.4, 2.7.4.9 | gmk | -
Pyruvate kinase(10) (dGDP:dGTP) | dUDP + H+ + Phosphoenolpyruvate => dUTP + Pyruvate | cytosol | - | Mfl175 | -
dUTP diphosphatase | dUTP + H2O => dUMP + H+ + Diphosphate | cytosol | 3.6.1.-, 3.6.1.23, 3.6.1.9 | Mfl257 | -
deoxyguanosine kinase | ATP + Deoxyguanosine => ADP + dGMP + H+ | cytosol | 2.7.1.113, 2.7.1.145, 2.7.1.74 | Mfl547 | -
deoxyguanylate kinase (dGMP:ATP) | ATP + dGMP <=> ADP + dGDP | cytosol | 2.7.4.12, 2.7.4.13, 2.7.4.8 | gmk | -
Pyruvate kinase(9) (dGDP:dGTP) | dGDP + H+ + Phosphoenolpyruvate => dGTP + Pyruvate | cytosol | - | Mfl175 | -
Gp4G hydrolase, assymetrically | P1,P4-Bis(5'-guanosyl) tetraphosphate + H2O => GMP + GTP + 2 H+ | cytosol | - | Mfl278 | - Closed in the default model.
Nucleoside triphosphate pyrophosphorylase (xtp) | H2O + XTP => H+ + Diphosphate + Xanthosine 5'-phosphate | cytosol | 3.6.1.-, 3.6.1.66 | Mfl375 | - Closed in the default model.
phosphoribosylpyrophosphate synthetase | ATP + alpha-D-Ribose 5-phosphate <=> AMP + H+ + 5-Phospho-alpha-D-ribose 1-diphosphate | cytosol | 2.7.6.1 | Mfl076 | -
purine-nucleoside phosphorylase (Deoxyinosine) | Deoxyinosine + Phosphate => 2-Deoxy-D-ribose 1-phosphate + Hypoxanthine | cytosol | 2.4.2.1, 2.4.2.4 | deoD | - Closed in the default model.
purine-nucleoside phosphorylase (Xanthosine) | Phosphate + Xanthosine => alpha-D-Ribose 1-phosphate + Xanthine | cytosol | 2.4.2.-, 2.4.2.1 | deoD | - Closed in the default model.
pyruvate kinase | ADP + H+ + Phosphoenolpyruvate => ATP + Pyruvate | cytosol | 2.7.1.40 | Mfl175 | -
Pyruvate kinase(2) (UDP:UTP) | H+ + Phosphoenolpyruvate + UDP => Pyruvate + UTP | cytosol | 2.7.1.40 | Mfl175 | -
CTP synthase (glutamine) | ATP + L-Glutamine + H2O + UTP => ADP + CTP + L-Glutamate + 2 H+ + Phosphate | cytosol | 6.3.4.2 | pyrG | -
Pyruvate kinase(3) (UDP:UTP) | GDP + H+ + Phosphoenolpyruvate => GTP + Pyruvate | cytosol | 2.7.1.40 | Mfl175 | -
ribonucleoside-diphosphate reductase (ADP) | ADP + Reduced thioredoxin => dADP + H2O + Oxidized thioredoxin | cytosol | 1.17.4.1 | Mfl528 and nrdI and nrdF | -
ribonucleoside-diphosphate reductase (GDP) | GDP + Reduced thioredoxin => dGDP + H2O + Oxidized thioredoxin | cytosol | 1.17.4.1 | Mfl528 and nrdI and nrdF | -
ribonucleoside-diphosphate reductase (UDP) | Reduced thioredoxin + UDP => dUDP + H2O + Oxidized thioredoxin | cytosol | 1.17.4.1 | Mfl528 and nrdI and nrdF | -
thymidine kinase (ATP:thymidine) | ATP + Thymidine => ADP + dTMP + H+ | cytosol | 2.7.1.145, 2.7.1.21 | tdk | -

Subsystem: Nucleotide Salvage Pathway